Biotin metabolism in Staphylococcus aureus M0279
Subsystem of AGORA2 Staphylococcus aureus M0279, a genome-scale metabolic model of Staphylococcus aureus M0279, version 2.01. It holds 4 reactions and 5 genes.

1. 8-amino-7-oxononanoate synthase, EC 2.3.1.47
   L-alanine + H+ + Pimeloyl-CoA <=> 8-Amino-7-oxononanoate + CO2 + CoA  (cytosol)

2. adenosylmethionine-8-amino-7-oxononanoate transaminase, EC 2.6.1.62
   8-Amino-7-oxononanoate + S-Adenosyl-L-methionine <=> S-Adenosyl-4-methylthio-2-oxobutanoate + 7,8-Diaminononanoate  (cytosol)
   Genes: 1224926.3.1930.peg

3. biotin-carboxyl-carrier-protein:carbon-dioxide ligase (ADP-forming)
   Holocarboxylase (biotin covalent bound to Lys residue of apoC) + ATP + Bicarbonate => ADP + Carboxybiotin-carboxyl-carrier protein + H+ + phosphate  (cytosol)
   Genes: B959_RS09310 and unknown gene and B959_RS09315 and B959_RS08665

4. Biotin synthase, EC 2.8.1.6
   S-Adenosyl-L-methionine + Dethiobiotin + Sulfur => Biotin + 5-Deoxyadenosine + H+ + L-methionine  (cytosol)
   Genes: 1224926.3.1929.peg

Genes: 1224926.3.1930.peg, B959_RS09310, B959_RS09315, B959_RS08665, 1224926.3.1929.peg